Carbon metabolism - Salinicoccus halodurans
KEGG pathway shv01200
Organism: Salinicoccus halodurans (Prokaryotes > Bacteria > Bacilli > Salinicoccus)
Projected from a reference pathway through KEGG orthologs, so not all of it need apply to this organism.
Class: Pathway map

Pentose phosphate pathway (Pentose phosphate cycle) (module M00004, complete in this genome)
(1) beta-D-Glucose 6-phosphate => D-Glucono-1,5-lactone 6-phosphate. beta-D-Glucose 6-phosphate + NADP+ <=> D-Glucono-1,5-lactone 6-phosphate + NADPH + H+ (R02736, EC 1.1.1.363, 1.1.1.49). Catalysed by glucose-6-phosphate 1-dehydrogenase: AAT16_07275. Alternatively: beta-D-Glucose 6-phosphate + NAD+ <=> D-Glucono-1,5-lactone 6-phosphate + NADH + H+ (R10907, EC 1.1.1.363). Catalysed by glucose-6-phosphate 1-dehydrogenase: AAT16_07275.
(2) D-Glucono-1,5-lactone 6-phosphate => 6-Phospho-D-gluconate. D-Glucono-1,5-lactone 6-phosphate + H2O <=> 6-Phospho-D-gluconate (R02035, EC 3.1.1.31). Catalysed by 6-phosphogluconolactonase: AAT16_10315.
(3) 6-Phospho-D-gluconate => D-Ribulose 5-phosphate. 6-Phospho-D-gluconate + NADP+ <=> D-Ribulose 5-phosphate + CO2 + NADPH + H+ (R01528, EC 1.1.1.44). Catalysed by 6-phosphogluconate dehydrogenase: AAT16_07265. Alternatively: 6-Phospho-D-gluconate + NAD+ <=> D-Ribulose 5-phosphate + CO2 + NADH + H+ (R10221, EC 1.1.1.343). Catalysed by 6-phosphogluconate dehydrogenase: AAT16_07265.
(4) D-Ribulose 5-phosphate <=> D-Xylulose 5-phosphate (R01529, EC 5.1.3.1). Catalysed by ribulose-phosphate 3-epimerase: AAT16_05625.
(5) From the product of step 3: D-Ribulose 5-phosphate <=> D-Ribose 5-phosphate. D-Ribose 5-phosphate <=> D-Ribulose 5-phosphate (R01056, EC 5.3.1.6). Catalysed by ribose 5-phosphate isomerase A: AAT16_11285; ribose 5-phosphate isomerase B: AAT16_04295, AAT16_11725.
(6) D-Ribose 5-phosphate + D-Xylulose 5-phosphate <=> Sedoheptulose 7-phosphate + D-Glyceraldehyde 3-phosphate. Sedoheptulose 7-phosphate + D-Glyceraldehyde 3-phosphate <=> D-Ribose 5-phosphate + D-Xylulose 5-phosphate (R01641, EC 2.2.1.1). Catalysed by transketolase: AAT16_04305, AAT16_06135, AAT16_12505.
(7) Sedoheptulose 7-phosphate + D-Glyceraldehyde 3-phosphate <=> D-Erythrose 4-phosphate + D-Fructose 6-phosphate (R08575, EC 2.2.1.2). Catalysed by transaldolase: AAT16_11765.
(8) D-Erythrose 4-phosphate + D-Xylulose 5-phosphate <=> D-Fructose 6-phosphate + D-Glyceraldehyde 3-phosphate. D-Fructose 6-phosphate + D-Glyceraldehyde 3-phosphate <=> D-Erythrose 4-phosphate + D-Xylulose 5-phosphate (R01067, EC 2.2.1.1). Catalysed by transketolase: AAT16_04305, AAT16_06135, AAT16_12505.
(9) D-Fructose 6-phosphate <=> alpha-D-Glucose 6-phosphate. alpha-D-Glucose 6-phosphate <=> D-Fructose 6-phosphate (R13199, EC 5.3.1.9). Catalysed by glucose-6-phosphate isomerase: AAT16_03250.
(10) alpha-D-Glucose 6-phosphate <=> beta-D-Glucose 6-phosphate (R02739, EC 5.3.1.9). Catalysed by glucose-6-phosphate isomerase: AAT16_03250.

Glycolysis (Embden-Meyerhof pathway), glucose => pyruvate (module M00001, complete in this genome)
(1) alpha-D-Glucose => alpha-D-Glucose 6-phosphate. ATP + alpha-D-Glucose <=> ADP + alpha-D-Glucose 6-phosphate (R01786, EC 2.7.1.2). Catalysed by glucokinase: AAT16_07035.
(2) alpha-D-Glucose 6-phosphate <=> D-Fructose 6-phosphate. Reaction R13199 (AAT16_03250), as in step 9 of module M00004.
(3) D-Fructose 6-phosphate => D-Fructose 1,6-bisphosphate. ATP + D-Fructose 6-phosphate <=> ADP + D-Fructose 1,6-bisphosphate (R00756, EC 2.7.1.11). Catalysed by 6-phosphofructokinase 1: AAT16_08350.
(4) D-Fructose 1,6-bisphosphate <=> Glycerone phosphate + D-Glyceraldehyde 3-phosphate (R01068, EC 4.1.2.13). Catalysed by fructose-bisphosphate aldolase, class I: AAT16_11320; fructose-bisphosphate aldolase, class II: AAT16_11770.
(5) Glycerone phosphate <=> D-Glyceraldehyde 3-phosphate. D-Glyceraldehyde 3-phosphate <=> Glycerone phosphate (R01015, EC 5.3.1.1). Catalysed by triosephosphate isomerase (TIM): tpiA (AAT16_02780).
(6) D-Glyceraldehyde 3-phosphate <=> 3-Phospho-D-glyceroyl phosphate. D-Glyceraldehyde 3-phosphate + Orthophosphate + NAD+ <=> 3-Phospho-D-glyceroyl phosphate + NADH + H+ (R01061, EC 1.2.1.12, 1.2.1.59). Catalysed by glyceraldehyde 3-phosphate dehydrogenase (phosphorylating): AAT16_02770; glyceraldehyde-3-phosphate dehydrogenase (NAD(P)+) (phosphorylating): AAT16_08290. Alternatively: D-Glyceraldehyde 3-phosphate + Orthophosphate + NADP+ <=> 3-Phospho-D-glyceroyl phosphate + NADPH + H+ (R01063, EC 1.2.1.59). Catalysed by glyceraldehyde-3-phosphate dehydrogenase (NAD(P)+) (phosphorylating): AAT16_08290.
(7) 3-Phospho-D-glyceroyl phosphate <=> 3-Phospho-D-glycerate. ATP + 3-Phospho-D-glycerate <=> ADP + 3-Phospho-D-glyceroyl phosphate (R01512, EC 2.7.2.3). Catalysed by phosphoglycerate kinase: AAT16_02775.
(8) 3-Phospho-D-glycerate <=> 2-Phospho-D-glycerate. 2-Phospho-D-glycerate <=> 3-Phospho-D-glycerate (R01518, EC 5.4.2.12). Catalysed by 2,3-bisphosphoglycerate-independent phosphoglycerate mutase: AAT16_02785.
(9) 2-Phospho-D-glycerate <=> Phosphoenolpyruvate. 2-Phospho-D-glycerate <=> Phosphoenolpyruvate + H2O (R00658, EC 4.2.1.11). Catalysed by enolase 1/2/3: eno (AAT16_02790).
(10) Phosphoenolpyruvate => Pyruvate. ATP + Pyruvate <=> ADP + Phosphoenolpyruvate (R00200, EC 2.7.1.40). Catalysed by pyruvate kinase: AAT16_08345, AAT16_11035.

Citrate cycle (TCA cycle, Krebs cycle) (module M00009, complete in this genome)
(1) Acetyl-CoA + Oxaloacetate <=> Citrate. Citrate + CoA <=> Acetyl-CoA + H2O + Oxaloacetate (R00351, EC 2.3.3.5). Catalysed by 2-methylcitrate synthase: AAT16_08325.
(2) Citrate => Isocitrate. Citrate <=> cis-Aconitate + H2O (R01325, EC 4.2.1.3). Catalysed by aconitate hydratase A / 2-methylisocitrate dehydratase: AAT16_07905. Then: Isocitrate <=> cis-Aconitate + H2O (R01900, EC 4.2.1.3). Catalysed by aconitate hydratase A / 2-methylisocitrate dehydratase: AAT16_07905. Alternatively: Citrate <=> Isocitrate (R01324, EC 4.2.1.3). Catalysed by aconitate hydratase A / 2-methylisocitrate dehydratase: AAT16_07905.
(3) Isocitrate => 2-Oxoglutarate. Isocitrate + NADP+ <=> Oxalosuccinate + NADPH + H+ (R01899, EC 1.1.1.42). Catalysed by isocitrate dehydrogenase: AAT16_08320. Then: Oxalosuccinate <=> 2-Oxoglutarate + CO2 (R00268, EC 1.1.1.42). Catalysed by isocitrate dehydrogenase: AAT16_08320. Alternatively: Isocitrate + NADP+ <=> 2-Oxoglutarate + CO2 + NADPH + H+ (R00267, EC 1.1.1.42). Catalysed by isocitrate dehydrogenase: AAT16_08320.
(4) 2-Oxoglutarate + Enzyme N6-(lipoyl)lysine => [Dihydrolipoyllysine-residue succinyltransferase] S-succinyldihydrolipoyllysine. 2-Oxoglutarate + Thiamin diphosphate <=> 3-Carboxy-1-hydroxypropyl-ThPP + CO2 (R00621, EC 1.2.4.2). Catalysed by 2-oxoglutarate dehydrogenase E1 component: AAT16_07685. Then: 3-Carboxy-1-hydroxypropyl-ThPP + Enzyme N6-(lipoyl)lysine <=> [Dihydrolipoyllysine-residue succinyltransferase] S-succinyldihydrolipoyllysine + Thiamin diphosphate (R03316, EC 1.2.4.2). Catalysed by 2-oxoglutarate dehydrogenase E1 component: AAT16_07685. Alternatively: 2-Oxoglutarate + Enzyme N6-(lipoyl)lysine <=> [Dihydrolipoyllysine-residue succinyltransferase] S-succinyldihydrolipoyllysine + CO2 (R01700, EC 1.2.4.2). Catalysed by 2-oxoglutarate dehydrogenase E1 component: AAT16_07685.
(5) [Dihydrolipoyllysine-residue succinyltransferase] S-succinyldihydrolipoyllysine => Succinyl-CoA + Enzyme N6-(dihydrolipoyl)lysine. Succinyl-CoA + Enzyme N6-(dihydrolipoyl)lysine <=> CoA + [Dihydrolipoyllysine-residue succinyltransferase] S-succinyldihydrolipoyllysine (R02570, EC 2.3.1.61). Catalysed by 2-oxoglutarate dehydrogenase E2 component (dihydrolipoamide succinyltransferase): AAT16_07690.
(6) Enzyme N6-(dihydrolipoyl)lysine => Enzyme N6-(lipoyl)lysine. Enzyme N6-(dihydrolipoyl)lysine + NAD+ <=> Enzyme N6-(lipoyl)lysine + NADH + H+ (R07618, EC 1.8.1.4). Catalysed by dihydrolipoyl dehydrogenase: AAT16_05160, AAT16_07235.
* Alternative to steps 4-5: 2-Oxoglutarate <=> Succinyl-CoA. 2 Reduced ferredoxin + Succinyl-CoA + CO2 + 2 H+ <=> 2 Oxidized ferredoxin + 2-Oxoglutarate + CoA (R01197, EC 1.2.7.11, 1.2.7.3). Catalysed by 2-oxoglutarate/2-oxoacid ferredoxin oxidoreductase subunit alpha: AAT16_05985; 2-oxoglutarate/2-oxoacid ferredoxin oxidoreductase subunit beta: AAT16_05990.
(7) Succinyl-CoA <=> Succinate. ATP + Succinate + CoA <=> ADP + Orthophosphate + Succinyl-CoA (R00405, EC 6.2.1.5). Catalysed by succinyl-CoA synthetase alpha subunit: AAT16_05785; succinyl-CoA synthetase beta subunit: sucC (AAT16_05780).
(8) Succinate <=> Fumarate. Quinone + Succinate <=> Hydroquinone + Fumarate (R02164, EC 1.3.5.1). Catalysed by succinate dehydrogenase flavoprotein subunit: sdhA (AAT16_08185); succinate dehydrogenase iron-sulfur subunit: sdhB (AAT16_08180); succinate dehydrogenase cytochrome b subunit: AAT16_08190.
(9) Fumarate <=> (S)-Malate. (S)-Malate <=> Fumarate + H2O (R01082, EC 4.2.1.2). Catalysed by fumarate hydratase, class II: AAT16_09590.
(10) (S)-Malate => Oxaloacetate. (S)-Malate + NAD+ <=> Oxaloacetate + NADH + H+ (R00342, EC 1.1.1.37). Catalysed by malate dehydrogenase: AAT16_08315. Alternatively: (S)-Malate + Quinone <=> Oxaloacetate + Hydroquinone (R00361, EC 1.1.5.4). Catalysed by malate dehydrogenase (quinone): AAT16_00870, AAT16_12265.

Methylcitrate cycle (module M00982, complete in this genome)
(1) Oxaloacetate + Propanoyl-CoA <=> 2-Methylcitrate. 2-Methylcitrate + CoA <=> Propanoyl-CoA + Oxaloacetate + H2O (R00931, EC 2.3.3.5). Catalysed by 2-methylcitrate synthase: AAT16_08325.
(2) 2-Methylcitrate => 2-Methyl-trans-aconitate. Reaction R11263. No gene is listed for this step.
(3) 2-Methyl-trans-aconitate => (Z)-But-2-ene-1,2,3-tricarboxylate. Reaction R11264. No gene is listed for this step.
* Alternative to steps 2-3: 2-Methylcitrate => (Z)-But-2-ene-1,2,3-tricarboxylate. 2-Methylcitrate <=> (Z)-But-2-ene-1,2,3-tricarboxylate + H2O (R04424, EC 4.2.1.79). Catalysed by 2-methylcitrate dehydratase: AAT16_12115.
(4) (Z)-But-2-ene-1,2,3-tricarboxylate <=> (2S,3R)-3-Hydroxybutane-1,2,3-tricarboxylate. (2S,3R)-3-Hydroxybutane-1,2,3-tricarboxylate <=> (Z)-But-2-ene-1,2,3-tricarboxylate + H2O (R04425, EC 4.2.1.99). Catalysed by aconitate hydratase A / 2-methylisocitrate dehydratase: AAT16_07905.
(5) (2S,3R)-3-Hydroxybutane-1,2,3-tricarboxylate <=> Succinate. (2S,3R)-3-Hydroxybutane-1,2,3-tricarboxylate <=> Pyruvate + Succinate (R00409, EC 4.1.3.30). Catalysed by methylisocitrate lyase: AAT16_12120.
(6) Succinate <=> Fumarate. Reaction R02164 (sdhA, sdhB, AAT16_08190), as in step 8 of module M00009.
(7) Fumarate <=> (S)-Malate. Reaction R01082 (AAT16_09590), as in step 9 of module M00009.
(8) (S)-Malate => Oxaloacetate. Reaction R00342 (AAT16_08315), as in step 10 of module M00009. Alternatively: Reaction R00361 (AAT16_00870, AAT16_12265), as in step 10 of module M00009.

Formaldehyde assimilation, ribulose monophosphate pathway (module M00345, complete in this genome)
(1) D-Ribulose 5-phosphate + Formaldehyde <=> D-arabino-Hex-3-ulose 6-phosphate (R05338, EC 4.1.2.43). Catalysed by 3-hexulose-6-phosphate synthase: AAT16_06530, AAT16_11280.
(2) D-arabino-Hex-3-ulose 6-phosphate <=> D-Fructose 6-phosphate (R05339, EC 5.3.1.27). Catalysed by 6-phospho-3-hexuloisomerase: AAT16_06525, AAT16_11305.
(3) D-Fructose 6-phosphate => D-Fructose 1,6-bisphosphate. Reaction R00756 (AAT16_08350), as in step 3 of module M00001.
(4) D-Fructose 1,6-bisphosphate <=> D-Glyceraldehyde 3-phosphate. Reaction R01068 (AAT16_11320, AAT16_11770), as in step 4 of module M00001.

Glycine cleavage system (module M00621, complete in this genome)
(1) Glycine + Lipoylprotein <=> [Protein]-S8-aminomethyldihydrolipoyllysine + CO2 (R03425, EC 1.4.4.2). Catalysed by glycine cleavage system P protein (glycine dehydrogenase) subunit 1: AAT16_07110; glycine cleavage system P protein (glycine dehydrogenase) subunit 2: AAT16_07115.
(2) [Protein]-S8-aminomethyldihydrolipoyllysine + Tetrahydrofolate <=> Dihydrolipoylprotein + 5,10-Methylenetetrahydrofolate + Ammonia (R04125, EC 2.1.2.10). Catalysed by glycine cleavage system T protein (aminomethyltransferase): AAT16_07105.
(3) Dihydrolipoylprotein => Lipoylprotein. Dihydrolipoylprotein + NAD+ <=> Lipoylprotein + NADH + H+ (R03815, EC 1.8.1.4). Catalysed by dihydrolipoyl dehydrogenase: AAT16_05160, AAT16_07235.
(4) From the substrate of step 2: Glycine + Tetrahydrofolate => Ammonia + 5,10-Methylenetetrahydrofolate. Glycine + Tetrahydrofolate + NAD+ <=> 5,10-Methylenetetrahydrofolate + Ammonia + CO2 + NADH + H+ (R01221, EC 1.4.1.27). Catalysed by glycine cleavage system P protein (glycine dehydrogenase) subunit 1: AAT16_07110; glycine cleavage system P protein (glycine dehydrogenase) subunit 2: AAT16_07115; dihydrolipoyl dehydrogenase: AAT16_05160, AAT16_07235; glycine cleavage system T protein (aminomethyltransferase): AAT16_07105; glycine cleavage system H protein: AAT16_02840.

Cysteine biosynthesis, serine => cysteine (module M00021, complete in this genome)
(1) L-Serine => O-Acetyl-L-serine. L-Serine + Acetyl-CoA <=> O-Acetyl-L-serine + CoA (R00586, EC 2.3.1.30). Catalysed by serine O-acetyltransferase: AAT16_13400.
(2) O-Acetyl-L-serine + Hydrogen sulfide => L-Cysteine. O-Acetyl-L-serine + Hydrogen sulfide <=> L-Cysteine + Acetate (R00897, EC 2.5.1.47). Catalysed by cysteine synthase: AAT16_10145, AAT16_13640.

Phosphate acetyltransferase-acetate kinase pathway, acetyl-CoA => acetate (module M00579, complete in this genome)
(1) Acetyl-CoA <=> Acetyl phosphate. Acetyl-CoA + Orthophosphate <=> CoA + Acetyl phosphate (R00230, EC 2.3.1.8). Catalysed by phosphate acetyltransferase: eutD (AAT16_13200).
(2) Acetyl phosphate <=> Acetate. ATP + Acetate <=> ADP + Acetyl phosphate (R00315, EC 2.7.2.1). Catalysed by acetate kinase: AAT16_08420.

Reductive pentose phosphate cycle (Calvin cycle) (module M00165, partly present)
(1) CO2 + D-Ribulose 1,5-bisphosphate => 3-Phospho-D-glycerate. Reaction R00024. No gene is listed for this step.
(2) 3-Phospho-D-glycerate <=> 3-Phospho-D-glyceroyl phosphate. Reaction R01512 (AAT16_02775), as in step 7 of module M00001.
(3) 3-Phospho-D-glyceroyl phosphate <=> D-Glyceraldehyde 3-phosphate. Reaction R01061 (AAT16_02770, AAT16_08290), as in step 6 of module M00001. Alternatively: Reaction R01063 (AAT16_08290), as in step 6 of module M00001.
(4) D-Glyceraldehyde 3-phosphate <=> Glycerone phosphate. Reaction R01015 (tpiA), as in step 5 of module M00001.
(5) D-Glyceraldehyde 3-phosphate + Glycerone phosphate <=> D-Fructose 1,6-bisphosphate. Reaction R01068 (AAT16_11320, AAT16_11770), as in step 4 of module M00001.
(6) D-Fructose 1,6-bisphosphate => D-Fructose 6-phosphate. D-Fructose 1,6-bisphosphate + H2O <=> D-Fructose 6-phosphate + Orthophosphate (R00762, EC 3.1.3.11). Catalysed by fructose-1,6-bisphosphatase II: AAT16_04300.
(7) D-Fructose 6-phosphate + D-Glyceraldehyde 3-phosphate <=> D-Erythrose 4-phosphate + D-Xylulose 5-phosphate. Reaction R01067 (AAT16_04305, AAT16_06135, AAT16_12505), as in step 8 of module M00004.
(8) D-Erythrose 4-phosphate + Glycerone phosphate => Sedoheptulose 1,7-bisphosphate. Sedoheptulose 1,7-bisphosphate <=> Glycerone phosphate + D-Erythrose 4-phosphate (R01829, EC 4.1.2.13). Catalysed by fructose-bisphosphate aldolase, class I: AAT16_11320; fructose-bisphosphate aldolase, class II: AAT16_11770.
(9) From the product of step 7: D-Erythrose 4-phosphate + D-Fructose 6-phosphate <=> Sedoheptulose 7-phosphate + D-Glyceraldehyde 3-phosphate. Reaction R08575 (AAT16_11765), as in step 7 of module M00004.
(10) From the product of step 8: Sedoheptulose 1,7-bisphosphate => Sedoheptulose 7-phosphate. Reaction R01845. No gene is listed for this step.
(11) Sedoheptulose 7-phosphate + D-Glyceraldehyde 3-phosphate <=> D-Ribose 5-phosphate + D-Xylulose 5-phosphate. Reaction R01641 (AAT16_04305, AAT16_06135, AAT16_12505), as in step 6 of module M00004.
(12) D-Ribose 5-phosphate <=> D-Ribulose 5-phosphate. Reaction R01056 (AAT16_11285, AAT16_04295, AAT16_11725), as in step 5 of module M00004.
(13) From the product of step 11: D-Xylulose 5-phosphate <=> D-Ribulose 5-phosphate. Reaction R01529 (AAT16_05625), as in step 4 of module M00004.
(14) D-Ribulose 5-phosphate => D-Ribulose 1,5-bisphosphate. Reaction R01523. No gene is listed for this step.

Reductive citrate cycle (Arnon-Buchanan cycle) (module M00173, partly present)
(1) Acetyl-CoA <=> Pyruvate. 2 Reduced ferredoxin + Acetyl-CoA + CO2 + 2 H+ <=> 2 Oxidized ferredoxin + Pyruvate + CoA (R01196, EC 1.2.7.11). Catalysed by 2-oxoglutarate/2-oxoacid ferredoxin oxidoreductase subunit alpha: AAT16_05985; 2-oxoglutarate/2-oxoacid ferredoxin oxidoreductase subunit beta: AAT16_05990.
(2) Pyruvate => Phosphoenolpyruvate. Reaction R00199 or R00206. No gene is listed for this step.
(3) Phosphoenolpyruvate => Oxaloacetate. Reaction R00345. No gene is listed for this step.
* Alternative to steps 2-3: Pyruvate => Oxaloacetate. ATP + Pyruvate + HCO3- <=> ADP + Orthophosphate + Oxaloacetate (R00344, EC 6.4.1.1). Catalysed by pyruvate carboxylase: AAT16_05285.
(4) Oxaloacetate <=> (S)-Malate. Reaction R00342 (AAT16_08315), as in step 10 of module M00009.
(5) (S)-Malate <=> Fumarate. Reaction R01082 (AAT16_09590), as in step 9 of module M00009.
(6) Fumarate <=> Succinate. Reaction R02164 (sdhA, sdhB, AAT16_08190), as in step 8 of module M00009.
(7) Succinate <=> Succinyl-CoA. Reaction R00405 (AAT16_05785, sucC), as in step 7 of module M00009.
(8) Succinyl-CoA <=> 2-Oxoglutarate. Reaction R01197 (AAT16_05985, AAT16_05990), as in the alternative to steps 4-5 of module M00009.
(9) 2-Oxoglutarate <=> Isocitrate. Reaction R00267 (AAT16_08320), as in step 3 of module M00009.
(10) Isocitrate => cis-Aconitate. Reaction R01900 (AAT16_07905), as in step 2 of module M00009.
(11) cis-Aconitate => Citrate. Reaction R01325 (AAT16_07905), as in step 2 of module M00009.
(12) Citrate => (3S)-Citryl-CoA. Reaction R01322. No gene is listed for this step.
(13) (3S)-Citryl-CoA => Oxaloacetate + Acetyl-CoA. Reaction R00354. No gene is listed for this step.

Semi-phosphorylative Entner-Doudoroff pathway, gluconate => glycerate-3P (module M00308, partly present)
(1) D-Gluconic acid => 2-Dehydro-3-deoxy-D-gluconate. Reaction R01538. No gene is listed for this step.
(2) 2-Dehydro-3-deoxy-D-gluconate => 2-Dehydro-3-deoxy-6-phospho-D-gluconate. ATP + 2-Dehydro-3-deoxy-D-gluconate <=> ADP + 2-Dehydro-3-deoxy-6-phospho-D-gluconate (R01541, EC 2.7.1.45). Catalysed by 2-dehydro-3-deoxygluconokinase: AAT16_13055.
(3) 2-Dehydro-3-deoxy-6-phospho-D-gluconate <=> D-Glyceraldehyde 3-phosphate + Pyruvate (R05605, EC 4.1.2.14). Catalysed by 2-dehydro-3-deoxyphosphogluconate aldolase / (4S)-4-hydroxy-2-oxoglutarate aldolase: AAT16_12920, AAT16_13050.
(4) D-Glyceraldehyde 3-phosphate <=> 3-Phospho-D-glyceroyl phosphate. Reaction R01061 (AAT16_02770, AAT16_08290), as in step 6 of module M00001. Alternatively: Reaction R01063 (AAT16_08290), as in step 6 of module M00001.
(5) 3-Phospho-D-glyceroyl phosphate <=> 3-Phospho-D-glycerate. Reaction R01512 (AAT16_02775), as in step 7 of module M00001.

Further reactions
* Acetyl-CoA => Malonyl-CoA. ATP + Acetyl-CoA + HCO3- <=> ADP + Orthophosphate + Malonyl-CoA (R00742, EC 6.4.1.2). Catalysed by acetyl-CoA carboxylase, biotin carboxylase subunit: AAT16_07165, AAT16_10505; acetyl-CoA carboxylase carboxyl transferase subunit alpha: AAT16_08355; acetyl-CoA carboxylase carboxyl transferase subunit beta: AAT16_08360; acetyl-CoA carboxylase biotin carboxyl carrier protein: AAT16_07160, AAT16_10510.
* (S)-3-Hydroxybutanoyl-CoA <=> Acetoacetyl-CoA. (S)-3-Hydroxybutanoyl-CoA + NAD+ <=> Acetoacetyl-CoA + NADH + H+ (R01975, EC 1.1.1.35). Catalysed by 3-hydroxyacyl-CoA dehydrogenase: AAT16_08935.
* Hydrogen peroxide => Oxygen. 2 Hydrogen peroxide <=> Oxygen + 2 H2O (R00009, EC 1.11.1.6). Catalysed by catalase: AAT16_11510, AAT16_12015.
* Glycine => L-Serine. 5,10-Methylenetetrahydrofolate + Glycine + H2O <=> Tetrahydrofolate + L-Serine (R00945, EC 2.1.2.1). Catalysed by glycine hydroxymethyltransferase: AAT16_11715.
* (S)-Malate <=> Pyruvate. (S)-Malate + NAD+ <=> Pyruvate + CO2 + NADH + H+ (R00214, EC 1.1.1.38). Catalysed by malate dehydrogenase (oxaloacetate-decarboxylating): AAT16_08370.
* Acetate => Acetyl-CoA. ATP + Acetate + CoA <=> AMP + Diphosphate + Acetyl-CoA (R00235, EC 6.2.1.1). Catalysed by acetyl-CoA synthetase: AAT16_08665, AAT16_10040.
* Formate + Tetrahydrofolate => 10-Formyltetrahydrofolate. Tetrahydrofolate + Formate + ATP <=> ADP + Orthophosphate + 10-Formyltetrahydrofolate (R00943, EC 6.3.4.3). Catalysed by formate--tetrahydrofolate ligase: AAT16_08660.
* 10-Formyltetrahydrofolate => 5,10-Methenyltetrahydrofolate. 5,10-Methenyltetrahydrofolate + H2O <=> 10-Formyltetrahydrofolate + H+ (R01655, EC 3.5.4.9). Catalysed by methylenetetrahydrofolate dehydrogenase (NADP+) / methenyltetrahydrofolate cyclohydrolase: AAT16_05005, AAT16_10325.
* 5,10-Methenyltetrahydrofolate => 5,10-Methylenetetrahydrofolate. 5,10-Methylenetetrahydrofolate + NADP+ <=> 5,10-Methenyltetrahydrofolate + NADPH (R01220, EC 1.5.1.5). Catalysed by methylenetetrahydrofolate dehydrogenase (NADP+) / methenyltetrahydrofolate cyclohydrolase: AAT16_05005, AAT16_10325.
* Oxaloacetate => Phosphoenolpyruvate. ATP + Oxaloacetate <=> ADP + Phosphoenolpyruvate + CO2 (R00341, EC 4.1.1.49). Catalysed by phosphoenolpyruvate carboxykinase (ATP): AAT16_08870.
* 3-Phospho-D-glycerate => 3-Phosphonooxypyruvate. 3-Phospho-D-glycerate + NAD+ <=> 3-Phosphonooxypyruvate + NADH + H+ (R01513, EC 1.1.1.95). Catalysed by D-3-phosphoglycerate dehydrogenase / 2-oxoglutarate reductase: AAT16_01145.
* D-Ribose 5-phosphate <=> 5-Phospho-alpha-D-ribose 1-diphosphate. ATP + D-Ribose 5-phosphate <=> AMP + 5-Phospho-alpha-D-ribose 1-diphosphate (R01049, EC 2.7.6.1). Catalysed by ribose-phosphate pyrophosphokinase: AAT16_13700.
* Pyruvate => Acetyl-CoA. Pyruvate + CoA + NAD+ <=> Acetyl-CoA + CO2 + NADH + H+ (R00209, EC 1.2.1.104). Catalysed by pyruvate dehydrogenase E1 component subunit alpha: AAT16_05145; pyruvate dehydrogenase E1 component subunit beta: AAT16_05150; dihydrolipoyl dehydrogenase: AAT16_05160, AAT16_07235; pyruvate dehydrogenase E2 component (dihydrolipoyllysine-residue acetyltransferase): AAT16_05155.
* 2-Oxoglutarate => Succinyl-CoA. 2-Oxoglutarate + CoA + NAD+ <=> Succinyl-CoA + CO2 + NADH + H+ (R08549, EC 1.2.1.105). Catalysed by 2-oxoglutarate dehydrogenase E1 component: AAT16_07685; dihydrolipoyl dehydrogenase: AAT16_05160, AAT16_07235; 2-oxoglutarate dehydrogenase E2 component (dihydrolipoamide succinyltransferase): AAT16_07690.
* alpha-D-Glucose 6-phosphate <=> beta-D-Fructose 6-phosphate (R02740, EC 5.3.1.9). Catalysed by glucose-6-phosphate isomerase: AAT16_03250.
* L-Serine => Ammonia + Pyruvate. L-Serine <=> Pyruvate + Ammonia (R00220, EC 4.3.1.17, 4.3.1.19). Catalysed by L-serine dehydratase: AAT16_05655, AAT16_05660; threonine dehydratase: AAT16_05225.
* Formate => CO2. Formate + NAD+ <=> H+ + CO2 + NADH (R00519, EC 1.17.1.9). Catalysed by formate dehydrogenase major subunit: AAT16_00490.
* D-Gluconic acid => 6-Phospho-D-gluconate. ATP + D-Gluconic acid <=> ADP + 6-Phospho-D-gluconate (R01737, EC 2.7.1.12). Catalysed by gluconokinase: AAT16_12905.
* Formaldehyde => Formate. Formaldehyde + NAD+ + H2O <=> Formate + NADH + H+ (R00604, EC 1.2.1.46). Catalysed by glutathione-independent formaldehyde dehydrogenase: AAT16_02115.
* Formaldehyde => Formate. S-(Hydroxymethyl)glutathione + NAD+ <=> S-Formylglutathione + NADH + H+ (R06983, EC 1.1.1.284). Catalysed by S-(hydroxymethyl)glutathione dehydrogenase / alcohol dehydrogenase: AAT16_10780.
* Formamide => Formate + Ammonia. Formamide + H2O <=> Formate + Ammonia (R00524, EC 3.5.1.49). Catalysed by formamidase: AAT16_04890.
* Links beta-D-Glucose and D-Glucono-1,5-lactone. beta-D-Glucose + NAD+ <=> D-Glucono-1,5-lactone + NADH + H+ (R01520, EC 1.1.1.47). Catalysed by glucose 1-dehydrogenase: AAT16_10195.
* Links beta-D-Glucose and D-Glucono-1,5-lactone. beta-D-Glucose + NADP+ <=> D-Glucono-1,5-lactone + NADPH + H+ (R01521, EC 1.1.1.47). Catalysed by glucose 1-dehydrogenase: AAT16_10195.

Modules complete in this genome
* Cysteine biosynthesis, serine => cysteine (M00021)
* Formaldehyde assimilation, ribulose monophosphate pathway (M00345)
* Citrate cycle, first carbon oxidation, oxaloacetate => 2-oxoglutarate (M00010)
* Citrate cycle, second carbon oxidation, 2-oxoglutarate => oxaloacetate (M00011)
* Glycolysis, core module involving three-carbon compounds (M00002)
* Pentose phosphate pathway (Pentose phosphate cycle) (M00004)
* PRPP biosynthesis, ribose-5P => PRPP (M00005)
* Pentose phosphate pathway, oxidative phase, glucose-6P => ribulose-5P (M00006)
* Glycolysis (Embden-Meyerhof pathway), glucose => pyruvate (M00001)
* Pentose phosphate pathway, non-oxidative phase, fructose-6P => ribose-5P (M00007)
* Citrate cycle (TCA cycle, Krebs cycle) (M00009)
* Glycine cleavage system (M00621)
* Phosphate acetyltransferase-acetate kinase pathway, acetyl-CoA => acetate (M00579)
* Pentose phosphate pathway, archaea, fructose-6P => ribose-5P (M00580)
* Pyruvate oxidation, pyruvate => acetyl-CoA (M00307)
* Methylcitrate cycle (M00982)
